Microbial metabolism in diverse environments - Candidatus Carsonella ruddii DC
KEGG pathway cri01120
Organism: Candidatus Carsonella ruddii DC (Prokaryotes > Bacteria > other Gammaproteobacteria > Carsonella)
Derived from the reference map by orthology, which does not show that the pathway is active here.
Class: Pathway map

## Pentose phosphate pathway (Pentose phosphate cycle) (module M00004, partly present)
1) beta-D-Glucose 6-phosphate <=> D-Glucono-1,5-lactone 6-phosphate. Reaction R02736 or R10907. No gene is listed for this step.
2) D-Glucono-1,5-lactone 6-phosphate <=> 6-Phospho-D-gluconate. Reaction R02035. No gene is listed for this step.
3) 6-Phospho-D-gluconate <=> D-Ribulose 5-phosphate. 6-Phospho-D-gluconate + NADP+ <=> D-Ribulose 5-phosphate + CO2 + NADPH + H+ (R01528, EC 1.1.1.44). Catalysed by 6-phosphogluconate dehydrogenase: CRDC_00225. Alternatively: 6-Phospho-D-gluconate + NAD+ <=> D-Ribulose 5-phosphate + CO2 + NADH + H+ (R10221, EC 1.1.1.343). Catalysed by 6-phosphogluconate dehydrogenase: CRDC_00225.
4) D-Ribulose 5-phosphate <=> D-Xylulose 5-phosphate (R01529, EC 5.1.3.1). Catalysed by ribulose-phosphate 3-epimerase: CRDC_00485.
5) From the product of step 3: D-Ribulose 5-phosphate <=> D-Ribose 5-phosphate. Reaction R01056. No gene is listed for this step.
6) D-Ribose 5-phosphate + D-Xylulose 5-phosphate <=> Sedoheptulose 7-phosphate + D-Glyceraldehyde 3-phosphate. Sedoheptulose 7-phosphate + D-Glyceraldehyde 3-phosphate <=> D-Ribose 5-phosphate + D-Xylulose 5-phosphate (R01641, EC 2.2.1.1). Catalysed by transketolase: CRDC_00075.
7) Sedoheptulose 7-phosphate + D-Glyceraldehyde 3-phosphate <=> D-Erythrose 4-phosphate + D-Fructose 6-phosphate (R08575, EC 2.2.1.2). Catalysed by transaldolase: CRDC_00705.
8) D-Erythrose 4-phosphate + D-Xylulose 5-phosphate <=> D-Fructose 6-phosphate + D-Glyceraldehyde 3-phosphate. D-Fructose 6-phosphate + D-Glyceraldehyde 3-phosphate <=> D-Erythrose 4-phosphate + D-Xylulose 5-phosphate (R01067, EC 2.2.1.1). Catalysed by transketolase: CRDC_00075.
9) D-Fructose 6-phosphate <=> alpha-D-Glucose 6-phosphate. Reaction R13199. No gene is listed for this step.
10) alpha-D-Glucose 6-phosphate <=> beta-D-Glucose 6-phosphate. Reaction R02739. No gene is listed for this step.

## Further reactions
Succinate <=> Succinyl-CoA. ATP + Succinate + CoA <=> ADP + Orthophosphate + Succinyl-CoA (R00405, EC 6.2.1.5). Catalysed by succinyl-CoA synthetase alpha subunit: sucD (CRDC_00635); succinyl-CoA synthetase beta subunit: sucC (CRDC_00640).
Glycine <=> L-Serine. 5,10-Methylenetetrahydrofolate + Glycine + H2O <=> Tetrahydrofolate + L-Serine (R00945, EC 2.1.2.1). Catalysed by glycine hydroxymethyltransferase: glyA (CRDC_00170).
5,10-Methylenetetrahydrofolate <=> 5-Methyltetrahydrofolate. 5-Methyltetrahydrofolate + NAD+ <=> 5,10-Methylenetetrahydrofolate + NADH + H+ (R07168, EC 1.5.1.54). Catalysed by methylenetetrahydrofolate reductase (NADH): metF (CRDC_00085).
L-Aspartate <=> 4-Phospho-L-aspartate. ATP + L-Aspartate <=> ADP + 4-Phospho-L-aspartate (R00480, EC 2.7.2.4). Catalysed by aspartate kinase: lysC (CRDC_00680).
4-Phospho-L-aspartate <=> L-Aspartate 4-semialdehyde. L-Aspartate 4-semialdehyde + Orthophosphate + NADP+ <=> 4-Phospho-L-aspartate + NADPH + H+ (R02291, EC 1.2.1.11). Catalysed by aspartate-semialdehyde dehydrogenase: CRDC_00520.
(S)-Malate <=> Oxaloacetate. (S)-Malate + Quinone <=> Oxaloacetate + Hydroquinone (R00361, EC 1.1.5.4). Catalysed by malate dehydrogenase (quinone): CRDC_00675.
L-Glutamate <=> L-Glutamyl-tRNA(Glu). tRNA(Glu) + L-Glutamate + ATP <=> L-Glutamyl-tRNA(Glu) + Diphosphate + AMP (R05578, EC 6.1.1.17). Catalysed by glutamyl-tRNA synthetase: gltX (CRDC_00645).
D-Ribose 5-phosphate <=> 5-Phospho-alpha-D-ribose 1-diphosphate. ATP + D-Ribose 5-phosphate <=> AMP + 5-Phospho-alpha-D-ribose 1-diphosphate (R01049, EC 2.7.6.1). Catalysed by ribose-phosphate pyrophosphokinase: CRDC_00260.
L-Serine <=> 5,10-Methylenetetrahydromethanopterin. L-Serine + 5,6,7,8-Tetrahydromethanopterin <=> 5,10-Methylenetetrahydromethanopterin + Glycine + H2O (R09099, EC 2.1.2.1). Catalysed by glycine hydroxymethyltransferase: glyA.
L-Aspartate 4-semialdehyde <=> (2S,4S)-4-Hydroxy-2,3,4,5-tetrahydrodipicolinate. L-Aspartate 4-semialdehyde + Pyruvate <=> (2S,4S)-4-Hydroxy-2,3,4,5-tetrahydrodipicolinate + H2O (R10147, EC 4.3.3.7). Catalysed by 4-hydroxy-tetrahydrodipicolinate synthase: dapA (CRDC_00665).
O-Phospho-L-homoserine <=> L-Threonine. O-Phospho-L-homoserine + H2O <=> L-Threonine + Orthophosphate (R01466, EC 4.2.3.1). Catalysed by threonine synthase: thrC (CRDC_00750).
L-Homoserine <=> L-Aspartate 4-semialdehyde. L-Homoserine + NAD+ <=> L-Aspartate 4-semialdehyde + NADH + H+ (R01773, EC 1.1.1.3). Catalysed by homoserine dehydrogenase: CRDC_00755.
L-Homoserine <=> L-Aspartate 4-semialdehyde. L-Homoserine + NADP+ <=> L-Aspartate 4-semialdehyde + NADPH + H+ (R01775, EC 1.1.1.3). Catalysed by homoserine dehydrogenase: CRDC_00755.
N-Succinyl-LL-2,6-diaminoheptanedioate <=> LL-2,6-Diaminoheptanedioate. N-Succinyl-LL-2,6-diaminoheptanedioate + H2O <=> Succinate + LL-2,6-Diaminoheptanedioate (R02734, EC 3.5.1.18). Catalysed by succinyl-diaminopimelate desuccinylase: dapE (CRDC_00095).
LL-2,6-Diaminoheptanedioate <=> meso-2,6-Diaminoheptanedioate (R02735, EC 5.1.1.7). Catalysed by diaminopimelate epimerase: dapF (CRDC_01045).
meso-2,6-Diaminoheptanedioate <=> L-Lysine. meso-2,6-Diaminoheptanedioate <=> L-Lysine + CO2 (R00451, EC 4.1.1.20). Catalysed by diaminopimelate decarboxylase: lysA (CRDC_01040).
2,3,4,5-Tetrahydrodipicolinate <=> (2S,4S)-4-Hydroxy-2,3,4,5-tetrahydrodipicolinate. 2,3,4,5-Tetrahydrodipicolinate + NAD+ + H2O <=> (2S,4S)-4-Hydroxy-2,3,4,5-tetrahydrodipicolinate + NADH + H+ (R04198, EC 1.17.1.8). Catalysed by 4-hydroxy-tetrahydrodipicolinate reductase: dapB (CRDC_00420).
2,3,4,5-Tetrahydrodipicolinate <=> (2S,4S)-4-Hydroxy-2,3,4,5-tetrahydrodipicolinate. 2,3,4,5-Tetrahydrodipicolinate + NADP+ + H2O <=> (2S,4S)-4-Hydroxy-2,3,4,5-tetrahydrodipicolinate + NADPH + H+ (R04199, EC 1.17.1.8). Catalysed by 4-hydroxy-tetrahydrodipicolinate reductase: dapB.
2,3,4,5-Tetrahydrodipicolinate <=> N-Succinyl-2-L-amino-6-oxoheptanedioate. Succinyl-CoA + 2,3,4,5-Tetrahydrodipicolinate + H2O <=> CoA + N-Succinyl-2-L-amino-6-oxoheptanedioate (R04365, EC 2.3.1.117). Catalysed by 2,3,4,5-tetrahydropyridine-2,6-dicarboxylate N-succinyltransferase: dapD (CRDC_00100).
